Organism: Escherichia coli
Category: Metabolite Pathway / Metabolic

Description:
Phospholipids are membrane components in E. coli. The major phospholipids of E. coli are phosphatidylethanolamine, phosphatidylglycerol, and cardiolipin. All phospholipids contain sn-glycerol-3-phosphate esterified with fatty acids at the sn-1 and sn-2 positions. The reaction starts from a glycerone phosphate (dihydroxyacetone phosphate) produced in glycolysis. The glycerone phosphate is transformed into an sn-glycerol 3-phosphate (glycerol 3 phosphate) by NADPH-driven glycerol-3-phosphate dehydrogenase. sn-Glycerol 3-phosphate is transformed to a 1-acyl-sn-glycerol 3-phosphate (lysophosphatidic acid). This can be achieved by an sn-glycerol-3-phosphate acyltransferase that interacts either with a long-chain acyl-CoA or with an acyl-[acp]. The 1-acyl-sn-glycerol 3-phosphate is transformed into a 1,2-diacyl-sn-glycerol 3-phosphate (phosphatidic acid) through a 1-acylglycerol-3-phosphate O-acyltransferase. This compound is then converted into a CPD-diacylglycerol through a CTP phosphatidate cytididyltransferase. CPD-diacylglycerol can be transformed either into an L-1-phosphatidylserine or an L-1-phosphatidylglycerol-phosphate through a phosphatidylserine synthase or a phosphatidylglycerophosphate synthase, respectively. The L-1-phosphatidylserine transforms into L-1-phosphatidylethanolamine through a phosphatidylserine decarboxylase. On the other hand, L-1-phosphatidylglycerol-phosphate gets transformed into an L-1-phosphatidyl-glycerol through a phosphatidylglycerophosphatase. These 2 products combine to produce a cardiolipin and an ethanolamine. The L-1 phosphatidyl-glycerol can also interact with cardiolipin synthase resulting in a glycerol and a cardiolipin.

Reactions:
1. Dihydroxyacetone phosphate + Hydrogen Ion + NADPH => NADP + Glycerol 3-phosphate; catalyst: glycerol-3-phosphate dehydrogenase (aerobic) (gpsA); EC 1.1.1.94
2. Acyl carrier protein (acpP) + Glycerol 3-phosphate => Acyl carrier protein (acpP) + LPA(18:1(9Z)/0:0); catalyst: Glycerol-3-phosphate acyltransferase (plsB)
3. LPA(18:1(9Z)/0:0) + Stearoyl-CoA => Coenzyme A + DG(19:1(9Z)/18:1(9Z)/0:0); catalyst: 1-acyl-sn-glycerol-3-phosphate acyltransferase (plsC)
4. Cytidine triphosphate + Hydrogen Ion + DG(19:1(9Z)/18:1(9Z)/0:0) => CDP-DG(19:1(9Z)/18:1(9Z)) + Pyrophosphate; catalyst: Phosphatidate cytidylyltransferase (cdsA)
5. CDP-DG(19:1(9Z)/18:1(9Z)) + Glycerol 3-phosphate => Cytidine monophosphate + Hydrogen Ion + PGP(18:1(9Z)/18:1(9Z)); catalyst: CDP-diacylglycerol--glycerol-3-phosphate 3-phosphatidyltransferase (pgsA)
6. CDP-DG(19:1(9Z)/18:1(9Z)) + L-Serine => Cytidine monophosphate + Hydrogen Ion + PS(19:iso/18:1(9Z)); catalyst: CDP-diacylglycerol--serine O-phosphatidyltransferase (pssA)
7. Acyl carrier protein (acpP) + LPA(18:1(9Z)/0:0) => Acyl carrier protein (acpP) + DG(19:1(9Z)/18:1(9Z)/0:0); catalyst: 1-acyl-sn-glycerol-3-phosphate acyltransferase (plsC)
8. Octadecenoyl-CoA (N-C18:1CoA) + Glycerol 3-phosphate => Coenzyme A + LPA(18:1(9Z)/0:0); catalyst: Glycerol-3-phosphate acyltransferase (plsB)
9. PGP(16:1(9Z)/16:1(9Z)) + Water => PG(16:1(9Z)/16:1(9Z)) + Phosphate; catalyst: phosphatidylglycerophosphatase (pgpB, pgpA)
10. PE(17:0/18:1(11Z)) + PG(16:1(9Z)/16:1(9Z)) => Ethanolamine + CL(18:1(9Z)/16:1(9Z)/17:0cycw7c/16:1(9Z)); catalyst: cardiolipin synthase c (clsC)

Linked pathways:
glycolysis and pyruvate dehydrogenase (SMP00807)

Proteins:
1-acyl-sn-glycerol-3-phosphate acyltransferase (plsC, P26647); Glycerol-3-phosphate dehydrogenase [NAD(P)+] (gpsA, P0A6S7); Phosphatidylglycerophosphatase A (pgpA, P18200); CDP-diacylglycerol--serine O-phosphatidyltransferase (pssA, P23830); Acyl carrier protein (acpP, P0A6A8); Glycerol-3-phosphate acyltransferase (plsB, P0A7A7); CDP-diacylglycerol--glycerol-3-phosphate 3-phosphatidyltransferase (pgsA, P0ABF8); cardiolipin synthase c (clsC, P75919); Phosphatidate cytidylyltransferase (cdsA, P0ABG1); Phosphatidylglycerophosphatase B (pgpB, P0A924)

Metabolites:
CDP-DG(19:1(9Z)/18:1(9Z)); CL(18:1(9Z)/16:1(9Z)/17:0cycw7c/16:1(9Z)); Coenzyme A; Cytidine monophosphate; Cytidine triphosphate; DG(19:1(9Z)/18:1(9Z)/0:0); Dihydroxyacetone phosphate; Ethanolamine; Glycerol 3-phosphate; Hydrogen Ion; L-Serine; LPA(18:1(9Z)/0:0); NADP; NADPH; Octadecenoyl-CoA (N-C18:1CoA); PE(17:0/18:1(11Z)); PG(16:1(9Z)/16:1(9Z)); PGP(16:1(9Z)/16:1(9Z)); PGP(18:1(9Z)/18:1(9Z)); PS(19:iso/18:1(9Z)); Phosphate; Pyrophosphate; Stearoyl-CoA; Water

References:
PMID 26443744, PMID 8041620, PMID 9278503, PMID 16738553, PMID 10074094, PMID 6251087, PMID 6997313, PMID 1557036, PMID 2995358, PMID 2002065, PMID 9205837, PMID 3042771, PMID 7610040, PMID 3003065, PMID 8195097, PMID 9097040, PMID 2846511, PMID 8940025

Pathway: Phospholipid Biosynthesis CL(18:1(9Z)/16:1(9Z)/17:0cycw7/16:1(9Z)) (SMP0001628, PW001613)